One subsystem of ccme_p (ZOROLOLO/Chroococcidiopsis_GEM), a genome-scale metabolic model of an organism or community that the file does not name: 7 reactions and 6 genes.

reaction | equation | compartment | EC | gene rule | PMID
ATP:L-aspartate 4-phosphotransferase | ATP + L-Aspartate <=> ADP + 4-Phospho-L-aspartate | cytosol | 2.7.2.4 | NZ_CP083761_1_2497 | -
L-Aspartate-4-semialdehyde:NADP+ oxidoreductase (phosphorylating) | Phosphate + NADP + L-Aspartate4-semialdehyde <=> H+ + NADPH + 4-Phospho-L-aspartate | cytosol | 1.2.1.11 | NZ_CP083761_1_1109 | -
L-Homoserine:NAD+ oxidoreductase | H+ + NADH + L-Aspartate4-semialdehyde => NAD + L-Homoserine | cytosol | 1.1.1.3 | NZ_CP083761_1_799 | -
ATP:L-homoserine O-phosphotransferase | ATP + L-Homoserine => H+ + ADP + O-Phospho-L-homoserine | cytosol | 2.7.1.39 | NZ_CP083761_1_3893 | -
O-phospho-L-homoserine phosphate-lyase (adding water;L-threonine-forming) | H2O + O-Phospho-L-homoserine <=> Phosphate + L-Threonine | cytosol | 4.2.3.1 | NZ_CP083761_1_1890 or NZ_CP083761_1_4169 | -
L-Homoserine:NADP+ oxidoreductase | H+ + NADPH + L-Aspartate4-semialdehyde => NADP + L-Homoserine | cytosol | 1.1.1.3 | NZ_CP083761_1_799 | -
O-Phospho-4-hydroxy-L-threonine phospho-lyase (adding water) | H2O + 4-(Phosphonooxy)-threonine <=> Phosphate + 4-Hydroxy-L-threonine | cytosol | 4.2.3.1 | NZ_CP083761_1_1890 or NZ_CP083761_1_4169 | -

Genes: NZ_CP083761_1_2497, NZ_CP083761_1_1890, NZ_CP083761_1_4169, NZ_CP083761_1_3893, NZ_CP083761_1_799, NZ_CP083761_1_1109

Subsystem: THRBIOSYN-GS